A KEGG organism pathway
Organism: Acinetobacter sp. NCu2D-2 (Prokaryotes > Bacteria > other Gammaproteobacteria > Acinetobacter)
Derived from the reference map by orthology, which does not show that the pathway is active here.

Reactions:
* Acetyl-CoA <=> Acetoacetyl-CoA. 2 Acetyl-CoA <=> CoA + Acetoacetyl-CoA (R00238, EC 2.3.1.9). Catalysed by acetyl-CoA C-acetyltransferase: A3K93_06895, A3K93_09555, A3K93_09580, A3K93_13210.
* Succinate semialdehyde => Succinate. Succinate semialdehyde + NAD+ + H2O <=> Succinate + NADH + H+ (R00713, EC 1.2.1.16). Catalysed by succinate-semialdehyde dehydrogenase / glutarate-semialdehyde dehydrogenase: gabD (A3K93_02930).
* Succinate semialdehyde => Succinate. Succinate semialdehyde + NADP+ + H2O <=> Succinate + NADPH + H+ (R00714, EC 1.2.1.16, 1.2.1.79). Catalysed by succinate-semialdehyde dehydrogenase / glutarate-semialdehyde dehydrogenase: gabD.
* Acetoacetate <=> Acetoacetyl-CoA. Succinyl-CoA + Acetoacetate <=> Succinate + Acetoacetyl-CoA (R00410, EC 2.8.3.5). Catalysed by 3-oxoacid CoA-transferase subunit A: A3K93_13220; 3-oxoacid CoA-transferase subunit B: A3K93_13215.
* Succinate <=> Fumarate. Quinone + Succinate <=> Hydroquinone + Fumarate (R02164, EC 1.3.5.1). Catalysed by succinate dehydrogenase flavoprotein subunit: A3K93_03495; succinate dehydrogenase iron-sulfur subunit: A3K93_03500; succinate dehydrogenase cytochrome b subunit: A3K93_03485; succinate dehydrogenase membrane anchor subunit: A3K93_03490.
* Pyruvate => (S)-2-Acetolactate. (S)-2-Acetolactate + CO2 <=> 2 Pyruvate (R00226, EC 2.2.1.6). Catalysed by acetolactate synthase I/II/III large subunit: A3K93_01795; acetolactate synthase I/III small subunit: A3K93_01800.
* Butanal => Butanoyl-CoA. Butanal + CoA + NAD+ <=> Butanoyl-CoA + NADH + H+ (R01172, EC 1.2.1.10, 1.2.1.87). Catalysed by acetaldehyde/propanal dehydrogenase: A3K93_01260.
* Crotonoyl-CoA <=> (S)-3-Hydroxybutanoyl-CoA. (S)-3-Hydroxybutanoyl-CoA <=> Crotonoyl-CoA + H2O (R03026, EC 4.2.1.17). Catalysed by 3-hydroxyacyl-CoA dehydrogenase / enoyl-CoA hydratase / 3-hydroxybutyryl-CoA epimerase: A3K93_09585; 3-hydroxyacyl-CoA dehydrogenase / enoyl-CoA hydratase / 3-hydroxybutyryl-CoA epimerase / enoyl-CoA isomerase: A3K93_00660.
* (S)-3-Hydroxybutanoyl-CoA <=> Acetoacetyl-CoA. (S)-3-Hydroxybutanoyl-CoA + NAD+ <=> Acetoacetyl-CoA + NADH + H+ (R01975, EC 1.1.1.35). Catalysed by 3-hydroxyacyl-CoA dehydrogenase / enoyl-CoA hydratase / 3-hydroxybutyryl-CoA epimerase: A3K93_09585; 3-hydroxyacyl-CoA dehydrogenase / enoyl-CoA hydratase / 3-hydroxybutyryl-CoA epimerase / enoyl-CoA isomerase: A3K93_00660.
* (S)-3-Hydroxybutanoyl-CoA <=> (R)-3-Hydroxybutanoyl-CoA (R03276, EC 5.1.2.3). Catalysed by 3-hydroxyacyl-CoA dehydrogenase / enoyl-CoA hydratase / 3-hydroxybutyryl-CoA epimerase: A3K93_09585; 3-hydroxyacyl-CoA dehydrogenase / enoyl-CoA hydratase / 3-hydroxybutyryl-CoA epimerase / enoyl-CoA isomerase: A3K93_00660.
* Succinyl-CoA <=> Succinate. Succinyl-CoA + Acetate <=> Acetyl-CoA + Succinate (R10343, EC 2.8.3.18). Catalysed by succinyl-CoA:acetate CoA-transferase: A3K93_00915.

This pathway is Butanoate metabolism - Acinetobacter sp. NCu2D-2.
KEGG pathway aciu00650
Class: Metabolism > Carbohydrate metabolism
